Arginine and proline metabolism in an organism or community that the file does not name
Subsystem of BPE_RA4 (Devlin-Moyer/macaw), a genome-scale metabolic model of an organism or community that the file does not name. It holds 36 reactions and 39 genes.

1. L-arginine carboxy-lyase (agmatine-forming), EC 4.1.1.19
   L-Arginine <-> CO2 + Agmatine  (system)
   Genes: BP0190

2. Agmatine amidinohydrolase, EC 3.5.3.11
   H2O + Agmatine <-> Urea + Putrescine  (system)
   Genes: BP1531

3. 4-Guanidinobutanoate amidinohydrolase, EC 3.5.3.7
   H2O + 4-Guanidinobutanoate <-> Urea + 4-Aminobutanoate  (system)
   Genes: BP1531

4. 4-Aminobutyraldehyde:NAD+ oxidoreductase, EC 1.2.1.3
   H2O + NADP+ + 4-Aminobutyraldehyde <-> NADPH + H+ + 4-Aminobutanoate  (system)
   Genes: BP0465 or BP0207 or BP0919

5. 4-aminobutanal:NAD+ 1-oxidoreductase;, EC 1.2.1.3, 1.2.1.19, 1.2.1.-
   H2O + NAD+ + 4-Aminobutyraldehyde <-> NADH + H+ + 4-Aminobutanoate  (system)
   Genes: BP2303 or BP0465 or BP0207 or BP0919

6. putrescine:2-oxoglutarate aminotransferase, EC 2.6.1.29, 2.6.1.82
   2-Oxoglutarate + Putrescine <-> L-Glutamate + 4-Aminobutyraldehyde  (system)
   Genes: BP2218

7. ATP:L-glutamate 5-phosphotransferase, EC 2.7.2.11
   ATP + L-Glutamate <-> ADP + L-Glutamyl 5-phosphate  (system)
   Genes: BP0746

8. L-glutamate-5-semialdehyde:NADP+ 5-oxidoreductase (phosphorylating), EC 1.2.1.41
   NADP+ + Orthophosphate + L-Glutamate 5-semialdehyde <-> NADPH + H+ + L-Glutamyl 5-phosphate  (system)
   Genes: BP2041

9. L-glutamate gamma-semialdehyde:NAD+ oxidoreductase, EC 1.2.1.88
   H2O + NAD+ + L-Glutamate 5-semialdehyde <-> NADH + L-Glutamate + H+  (system)
   Genes: BP2749 or BP0429

10. L-Ornithine:2-oxo-acid aminotransferase, EC 2.6.1.13
   2-Oxoglutarate + L-Ornithine <-> L-Glutamate + L-Glutamate 5-semialdehyde  (system)
   Genes: BP0539

11. L-erythro-4-hydroxyglutamate:2-oxoglutarate aminotransferase, EC 2.6.1.1, 2.6.1.23
   2-Oxoglutarate + L-erythro-4-Hydroxyglutamate <-> L-Glutamate + (4R)-4-Hydroxy-2-oxoglutarate  (system)
   Genes: BP1185 or BP1062 or BP1795

12. D-aspartate:2-oxoglutarate aminotransferase, EC 2.6.1.21
   D-Aspartate + (4R)-4-Hydroxy-2-oxoglutarate <-> Oxaloacetate + L-erythro-4-Hydroxyglutamate  (system)
   Genes: BP0103 or BP0769

13. L-1-pyrroline-3-hydroxy-5-carboxylate:NAD+ oxidoreductase, EC 1.2.1.88
   2 H2O + NAD+ + L-1-Pyrroline-3-hydroxy-5-carboxylate <-> NADH + H+ + L-erythro-4-Hydroxyglutamate  (system)
   Genes: BP2749 or BP0429

14. L-1-pyrroline-3-hydroxy-5-carboxylate:NADP+ oxidoreductase, EC 1.2.1.88
   2 H2O + NADP+ + L-1-Pyrroline-3-hydroxy-5-carboxylate <-> NADPH + H+ + L-erythro-4-Hydroxyglutamate  (system)
   Genes: BP2749 or BP0429

15. putrescine:pyruvate aminotransferase, EC 2.6.1.-
   Pyruvate + Putrescine <-> L-Alanine + 4-Aminobutyraldehyde  (system)
   Genes: BP2218

16. carboxyspermidine:NADP+ oxidoreductase, EC 1.5.1.43
   NADPH + H+ + Putrescine + L-Aspartate 4-semialdehyde <-> H2O + NADP+ + Carboxyspermidine  (system)
   Genes: BP0732

17. carboxyspermidine carboxy-lyase (spermidine-forming), EC 4.1.1.96
   Carboxyspermidine <-> CO2 + Spermidine  (system)
   Genes: BP0731

18. L-ornithine ammonia-lyase (cyclizing; L-proline-forming), EC 4.3.1.12
   L-Ornithine <-> Ammonia + L-Proline  (system)
   Genes: BP1505 or BP0354

19. L-Proline:NAD+ 5-oxidoreductase, EC 1.5.1.2
   NAD+ + L-Proline <-> NADH + H+ + (S)-1-Pyrroline-5-carboxylate  (system)
   Genes: BP1280

20. L-Proline:NADP+ 5-oxidoreductase, EC 1.5.1.2
   NADP+ + L-Proline <-> NADPH + H+ + (S)-1-Pyrroline-5-carboxylate  (system)
   Genes: BP1280

21. L-proline:quinone oxidoreductase, EC 1.5.5.2
   L-Proline + Quinone <-> (S)-1-Pyrroline-5-carboxylate + Hydroquinone (C15603)  (system)
   Genes: BP2749

22. L-proline:NAD+ 2-oxidoreductase, EC 1.5.1.1, 1.5.1.49
   NADH + H+ + 1-Pyrroline-2-carboxylate -> NAD+ + L-Proline  (system)
   Genes: BP1505

23. L-proline:NADP+ 2-oxidoreductase, EC 1.5.1.1, 1.5.1.21, 1.5.1.49
   NADPH + H+ + 1-Pyrroline-2-carboxylate -> NADP+ + L-Proline  (system)
   Genes: BP1505

24. 4-Guanidinobutanal:NAD+ 1-oxidoreductase, EC 1.2.1.54
   H2O + NAD+ + 4-Guanidinobutanal <-> NADH + H+ + 4-Guanidinobutanoate  (system)
   Genes: BP2303 or BP0465

25. 4-Guanidinobutanamide amidohydrolase, EC 3.5.1.4
   H2O + 4-Guanidinobutanamide -> Ammonia + 4-Guanidinobutanoate  (system)
   Genes: BP0487 or BP3426 or BP3321 or BP0130 or BP2039 or BP0722 or BP3713 or BP2875

26. N-Methylimidazolidine-2,4-dione amidohydrolase (ATP-hydrolysing), EC 3.5.2.14
   2 H2O + ATP + N-Methylhydantoin <-> ADP + Orthophosphate + N-Carbamoylsarcosine  (system)
   Genes: BP0753 or BP0822 or BP0821 or BP0754

27. trans-4-Hydroxy-L-proline:NAD+ 5-oxidoreductase, EC 1.5.1.2
   NAD+ + Hydroxyproline <-> NADH + H+ + L-1-Pyrroline-3-hydroxy-5-carboxylate  (system)
   Genes: BP1280

28. trans-4-Hydroxy-L-proline:NADP+ 5-oxidoreductase, EC 1.5.1.2
   NADP+ + Hydroxyproline <-> NADPH + H+ + L-1-Pyrroline-3-hydroxy-5-carboxylate  (system)
   Genes: BP1280

29. N-Acetylputrescine:oxygen oxidoreductase(deaminating)(flavin-containing), EC 1.4.3.4
   H2O + Oxygen + N-Acetylputrescine <-> Ammonia + Hydrogen peroxide + N4-Acetylaminobutanal  (system)
   Genes: BP2602

30. N4-Acetylaminobutanal:NAD+ oxidoreductase, EC 1.2.1.3
   H2O + NAD+ + N4-Acetylaminobutanal <-> NADH + H+ + 4-Acetamidobutanoate  (system)
   Genes: BP0465 or BP0207 or BP0919

31. L-erythro-4-Hydroxyglutamate:NAD+ oxidoreductase, EC 1.2.1.88
   H2O + NAD+ + L-4-Hydroxyglutamate semialdehyde -> NADH + H+ + L-erythro-4-Hydroxyglutamate  (system)
   Genes: BP2749 or BP0429

32. rxn05124, EC 1.4.3.-
   H2O + Oxygen + gamma-L-Glutamylputrescine <-> Ammonia + Hydrogen peroxide + gamma-Glutamyl-gamma-aminobutyraldehyde  (system)
   Genes: BP0543 or BP0820 or BP3109 or BP3677

33. rxn05126, EC 1.2.1.-
   H2O + NAD+ + gamma-Glutamyl-gamma-aminobutyraldehyde <-> NADH + H+ + 4-(L-gamma-Glutamylamino)butanoate  (system)
   Genes: BP2303 or BP0465 or BP0919

34. gamma-glutamyl-gamma aminobutyric acid dehydrogenase, EC 1.2.1.-
   H2O + NADP+ + gamma-Glutamyl-gamma-aminobutyraldehyde <-> NADPH + H+ + 4-(L-gamma-Glutamylamino)butanoate  (system)
   Genes: BP2303 or BP0465 or BP0919

35. carboxynorspermidine:NADP+ oxidoreductase, EC 1.5.1.43
   NADPH + H+ + L-Aspartate 4-semialdehyde + 1,3-Diaminopropane -> H2O + NADP+ + Carboxynorspermidine  (system)
   Genes: BP0732

36. carboxynorspermidine carboxy-lyase (norspermidine-forming), EC 4.1.1.96
   Carboxynorspermidine -> CO2 + Norspermidine  (system)
   Genes: BP0731

Genes: BP0746, BP2749, BP0429, BP0190, BP0539, BP1505, BP0354, BP2218, BP1531, BP1280, BP0465, BP0207, BP0919, BP2303, BP0487, BP3426, BP3321, BP0130, BP2039, BP0722, BP3713, BP2875, BP0753, BP0822, BP0821, BP0754, BP2041, BP2602, BP1185, BP1062, BP1795, BP0103, BP0769, BP0543, BP0820, BP3109, BP3677, BP0732, BP0731